D-galactosamine and N-acetyl-D-galactosamine degradation in an organism or community that the file does not name
Subsystem of 2_gapfilling_blastp (AuReMe/MeneVal), a genome-scale metabolic model of an organism or community that the file does not name. It holds 4 reactions and 9 genes.

reaction | equation | compartment | EC | gene rule | PMID
N-acetylglucosamine-6-phosphate deacetylase | H2O + N-acetyl-D-galactosamine 6-phosphate → D-galactosamine 6-phosphate + acetate | cytosol | - | (c0752) or (c3892) | -
Putative tagatose-6-phosphate ketose/aldose isomerase | D-galactosamine 6-phosphate + H2O → D-tagatofuranose 6-phosphate + ammonium | cytosol | - | c3893 | -
Putative tagatose 6-phosphate kinase agaZ | D-tagatofuranose 6-phosphate + ATP → H+ + D-tagatofuranose 1,6-bisphosphate + ADP | cytosol | - | (c3887) or (c2620) | -
Tagatose-bisphosphate aldolase gatY | D-tagatofuranose 1,6-bisphosphate → D-glyceraldehyde 3-phosphate + glycerone phosphate | cytosol | - | (c2621 and c4018) or (c3887) or (c2620) or (c3894) or (c4018) or (c4827) or (c2621) | -

Genes: c0752, c3892, c3893, c2621, c4018, c3887, c2620, c3894, c4827